Cardiolipin Biosynthesis CL(i-12:0/i-15:0/a-21:0/i-13:0)[rac] (SMP0401530)

Organism: Homo sapiens
Category: Metabolite Pathway / Metabolic

Description:
Cardiolipin (CL) is an important component of the inner mitochondrial membrane where it constitutes about 20% of the total lipid composition. It is essential for the optimal function of numerous enzymes that are involved in mitochondrial energy metabolism (Wikipedia). Cardiolipin biosynthesis occurs mainly in the mitochondria, but there also exists an alternative synthesis route for CDP-diacylglycerol that takes place in the endoplasmic reticulum. This second route may supplement this pathway. All membrane-localized enzymes are coloured dark green in the image. First, dihydroxyacetone phosphate (or glycerone phosphate) from glycolysis is used by the cytosolic enzyme glycerol-3-phosphate dehydrogenase [NAD(+)] to synthesize sn-glycerol 3-phosphate. Second, the mitochondrial outer membrane enzyme glycerol-3-phosphate acyltransferase esterifies an acyl-group to the sn-1 position of sn-glycerol 3-phosphate to form 1-acyl-sn-glycerol 3-phosphate (lysophosphatidic acid or LPA). Third, the enzyme 1-acyl-sn-glycerol-3-phosphate acyltransferase converts LPA into phosphatidic acid (PA or 1,2-diacyl-sn-glycerol 3-phosphate) by esterifying an acyl-group to the sn-2 position of the glycerol backbone. PA is then transferred to the inner mitochondrial membrane to continue cardiolipin synthesis. Fourth, magnesium-dependent phosphatidate cytidylyltransferase catalyzes the conversion of PA into CDP-diacylglycerol. Fifth, CDP-diacylglycerol--glycerol-3-phosphate 3-phosphatidyltransferase synthesizes phosphatidylglycerophosphate (PGP). Sixth, phosphatidylglycerophosphatase and protein-tyrosine phosphatase dephosphorylates PGP to form phosphatidylglycerol (PG). Last, cardiolipin synthase catalyzes the synthesis of cardiolipin by transferring a phosphatidyl group from a second CDP-diacylglycerol to PG. It requires a divalent metal cation cofactor.

Proteins:
Glycerol-3-phosphate dehydrogenase [NAD(+)], cytoplasmic (GPD1, P21695); 1-Acyl-sn-glycerol-3-phosphate acyltransferase epsilon (AGPAT5, Q9NUQ2); Phosphatidate cytidylyltransferase 2 (CDS2, O95674); CDP-diacylglycerol--glycerol-3-phosphate 3-phosphatidyltransferase, mitochondrial (PGS1, Q32NB8); Phosphatidylglycerophosphatase and protein-tyrosine phosphatase 1 (PTPMT1, Q8WUK0); Cardiolipin synthase (CRLS1, Q9UJA2); Glycerol-3-phosphate acyltransferase

Genes in the diagram:
GPAM

Metabolites:
CDP-DG(a-21:0/i-13:0); CDP-DG(i-12:0/i-15:0); Coenzyme A; Cytidine monophosphate; Cytidine triphosphate; Dihydroxyacetone phosphate; Glycerol 3-phosphate; Hydrogen Ion; Isododecanoyl-CoA; Isopentadecanoyl-CoA; LysoPA(i-12:0/0:0); NAD; NADH; PA(i-12:0/i-15:0); PG(16:0/16:0); PGP(i-12:0/i-15:0); Phosphate; Pyrophosphate; Water

Reactions among these elements:
1. Dihydroxyacetone phosphate + NADH => Glycerol 3-phosphate + NAD; catalysed by Glycerol-3-phosphate dehydrogenase [NAD(+)], cytoplasmic (GPD1)
2. Isododecanoyl-CoA + Glycerol 3-phosphate => Coenzyme A + LysoPA(i-12:0/0:0); catalysed by Glycerol-3-phosphate acyltransferase (GPAM)
3. LysoPA(i-12:0/0:0) + Isopentadecanoyl-CoA => PA(i-12:0/i-15:0) + Coenzyme A; catalysed by 1-Acyl-sn-glycerol-3-phosphate acyltransferase epsilon (AGPAT5)
4. Cytidine triphosphate + PA(i-12:0/i-15:0) => Pyrophosphate + CDP-DG(i-12:0/i-15:0); catalysed by Phosphatidate cytidylyltransferase 2 (CDS2)
5. CDP-DG(i-12:0/i-15:0) + Glycerol 3-phosphate => PGP(i-12:0/i-15:0) + Cytidine monophosphate; catalysed by CDP-diacylglycerol--glycerol-3-phosphate 3-phosphatidyltransferase, mitochondrial (PGS1)

References:
PMID 16678169, PMID 21173190, PMID 22409430, PMID 16460752, PMID 24549054, PMID 7772607, PMID 14702039, PMID 17974005